One subsystem of Path2Models BMID000000140284, a genome-scale metabolic model of Brevundimonas subvibrioides (strain ATCC 15264 / DSM 4735 / LMG 14903 / NBRC 16000 / CB 81): 4 reactions and 4 genes.
The model assigns no subsystems; reactions are grouped by the KEGG pathway of their KEGG reaction, so a group may be only a fragment of its pathway. Arrows are two-way because the pipeline did not curate directions.

reaction | equation | compartment | EC | gene rule | PMID
Donor:hydrogen-peroxide oxidoreductase | 4-hydroxycinnamyl alcohol ⇌ p-hydroxyphenyl lignin | intracellular | 1.11.1.21, 1.11.1.7 | Bresu_2134 | -
Donor:hydrogen-peroxide oxidoreductase | coniferol ⇌ guaiacyl lignin | intracellular | 1.11.1.21, 1.11.1.7 | Bresu_2134 | -
Donor:hydrogen-peroxide oxidoreductase | sinapyl alcohol ⇌ syringal lignin | intracellular | 1.11.1.21, 1.11.1.7 | Bresu_2134 | -
beta-D-Glucosyl-2-coumarinate glucohydrolase | H2O + cis-beta-D-glucosyl-2-hydroxycinnamate ⇌ cis-2-coumarate + D-glucopyranose | intracellular | 3.2.1.21 | Bresu_1762 or Bresu_2935 or Bresu_3081 | -

Genes: Bresu_2134, Bresu_1762, Bresu_2935, Bresu_3081

Subsystem: Phenylpropanoid biosynthesis